One subsystem of AspWSBS2006 (maureencarey/paradigm), a genome-scale metabolic model of an organism or community that the file does not name: 3 reactions.
The model file names no subsystems; reactions are grouped by the subsystem or pathway that their identifiers have in BiGG, VMH, KEGG or MetaCyc, so a group may be only a fragment of its pathway.

reaction | equation | compartment | EC | gene rule | PMID
CODH/Acetyl-CoA synthase (Wood-Ljundahl) | CO2 + Coenzyme A + Ferredoxin (reduced form 4:2) + H+ + Methylcorrinoid iron sulfur protein → Acetyl-CoA + Corrinoid Iron sulfur protein + Ferredoxin (oxidized form 4:2) + H2O | cytosol | - | - | -
Methyltetrahydrofolate:corrinoid/iron-sulfur protein methyltransferase (MeTr) | 5-Methyltetrahydrofolate + Corrinoid Iron sulfur protein → Methylcorrinoid iron sulfur protein + 5,6,7,8-Tetrahydrofolate | cytosol | - | - | -
5,10-methylenetetrahydrofolate reductase (Ferredoxin) Electron bifurcating | Ferredoxin (oxidized form 4:2) + H+ + 5,10-Methylenetetrahydrofolate + 2 Nicotinamide adenine dinucleotide - reduced → 5-Methyltetrahydrofolate + Ferredoxin (reduced form 4:2) + 2 Nicotinamide adenine dinucleotide | cytosol | - | - | -

Subsystem: Wood Ljungadhl Pathway